Riboflavin metabolism in Campylobacter jejuni subsp. jejuni serotype HS:41 (strain ICDCCJ07001)
Subsystem of Path2Models BMID000000140237, a genome-scale metabolic model of Campylobacter jejuni subsp. jejuni serotype HS:41 (strain ICDCCJ07001). It holds 9 reactions and 6 genes.
The model assigns no subsystems; reactions are grouped by the KEGG pathway of their KEGG reaction, so a group may be only a fragment of its pathway. Arrows are two-way because the pipeline did not curate directions.

reaction | equation | compartment | EC | gene rule | PMID
ATP:FMN adenylyltransferase | H(+) + ATP + flavin mononucleotide <=> diphosphate(3-) + FAD | intracellular | 2.7.7.2 | ICDCCJ_537 | -
GTP 7,8-8,9-dihydrolase (diphosphate-forming) | 3 H2O + GTP <=> 2 H(+) + diphosphate(3-) + formate + 2,5-diamino-4-hydroxy-6-(5-phosphonatoribosylamino)pyrimidine(3-) | intracellular | 3.5.4.25 | ICDCCJ_520 or ICDCCJ_954 | -
2,5-Diamino-6-hydroxy-4-(5-phosphoribosylamino)-pyrimidine 2-aminohydrolase | H(+) + H2O + 2,5-diamino-4-hydroxy-6-(5-phosphonatoribosylamino)pyrimidine(3-) <=> NH4(+) + 5-amino-6-(5-phospho-D-ribosylamino)uracil | intracellular | 3.5.4.26 | ICDCCJ_1537 | -
5-amino-6-(5-phosphoribitylamino)uracil:NADP+ 1'-oxidoreductase | H(+) + 5-amino-6-(5-phospho-D-ribosylamino)uracil + NADPH <=> 5-amino-6-(5-phospho-D-ribitylamino)uracil + NADP(+) | intracellular | 1.1.1.193 | ICDCCJ_1537 | -
D-ribulose 5-phosphate formate-lyase (L-3,4-dihydroxybutan-2-one 4-phosphate-forming) | H(+) + 1-deoxy-L-glycero-tetrulose 4-phosphate + formate <=> D-ribulose 5-phosphate(2-) | intracellular | 4.1.99.12 | ICDCCJ_520 | -
ATP:riboflavin 5'-phosphotransferase | H(+) + flavin mononucleotide + ADP <=> riboflavin + ATP | intracellular | 2.7.1.26 | ICDCCJ_537 | -
6,7-Dimethyl-8-(1-D-ribityl)lumazine:6,7-dimethyl-8-(1-D-ribityl)lumazine 2,3-butanediyltransferase | H(+) + riboflavin + 5-amino-6-(D-ribitylamino)uracil <=> H(+) + 2 6,7-dimethyl-8-(1-D-ribityl)lumazine | intracellular | 2.5.1.9 | ICDCCJ_1166 | -
5-amino-6-(D-ribitylamino)uracil butanedionetransferase | H(+) + 6,7-dimethyl-8-(1-D-ribityl)lumazine + 2 H2O + phosphate <=> H(+) + 1-deoxy-L-glycero-tetrulose 4-phosphate + 5-amino-6-(D-ribitylamino)uracil | intracellular | 2.5.1.78, 2.5.1.9 | ICDCCJ_350 | -
CTP:riboflavin 5'-phosphotransferase | H(+) + CDP + flavin mononucleotide <=> riboflavin + CTP(3-) | intracellular | 2.7.1.161 | ICDCCJ_537 | -